One subsystem of Gut microbiome atlas model msp_1217, a genome-scale metabolic model of Eggerthella sp. CAG:1427 (metagenomic species pangenome msp_1217): 11 reactions.
The model file names no subsystems; reactions are grouped by the subsystem or pathway that their identifiers have in BiGG, VMH, KEGG or MetaCyc, so a group may be only a fragment of its pathway.

- NADP + 5-10-Methylenetetrahydrofolate <-> NADPH + 5-10-Methenyltetrahydrofolate in the cytosol. 5,10-methylenetetrahydrofolate:NADP+ oxidoreductase (EC 1.5.1.5), no gene assigned.
- H2O + 5-10-Methenyltetrahydrofolate <-> H+ + 10-Formyltetrahydrofolate in the cytosol. 5,10-Methenyltetrahydrofolate 5-hydrolase(decyclizing) (EC 3.5.4.9, 6.3.4.3), no gene assigned.
- 10-Formyltetrahydrofolate + L-Methionyl-tRNA -> H+ + Tetrahydrofolate + N-Formylmethionyl-tRNA in the cytosol. 10-Formyltetrahydrofolate:L-methionyl-tRNA N-formyltransferase (EC 2.1.2.9), no gene assigned.
- ATP + Formate + Tetrahydrofolate -> ADP + Phosphate + 10-Formyltetrahydrofolate in the cytosol. Formate:tetrahydrofolate ligase (ADP-forming) (EC 3.5.4.9, 6.3.4.3), no gene assigned.
- 2 NAD + Tetrahydrofolate <-> 2 NADH + 2 H+ + Folate in the cytosol. 5,6,7,8-Tetrahydrofolate:NAD+ oxidoreductase (EC 1.5.1.3), no gene assigned.
- H2O + 5-10-Methenyltetrahydrofolate + GAR -> 2 H+ + Tetrahydrofolate + N-Formyl-GAR in the cytosol. rxn03005 (EC 2.1.2.2), no gene assigned.
- NADPH + H+ + 5-10-Methylenetetrahydrofolate -> NADP + 5-Methyltetrahydrofolate in the cytosol. 5-methyltetrahydrofolate:NADP+ oxidoreductase (EC 1.5.1.20, 1.7.99.5), no gene assigned.
- ATP + 5-Formyltetrahydrofolate -> ADP + Phosphate + 5-10-Methenyltetrahydrofolate in the cytosol. 5-Formyltetrahydrofolate cyclo-ligase (ADP-forming) (EC 6.3.3.2), no gene assigned.
- 2 H+ + 5-Formiminotetrahydrofolate -> NH3 + 5-10-Methenyltetrahydrofolate in the cytosol. 5-Formiminotetrahydrofolate ammonia-lyase (cyclizing) (EC 4.3.1.4), no gene assigned.
- L-Glutamate + 5-Formyltetrahydrofolate -> H+ + Tetrahydrofolate + N-Formyl-L-glutamate in the cytosol. 5-Formyltetrahydrofolate:L-glutamate N-formiminotransferase (EC 2.1.2.5), no gene assigned.
- NADH + H+ + 5-10-Methylenetetrahydrofolate -> NAD + 5-Methyltetrahydrofolate in the cytosol. 5-methyltetrahydrofolate:NAD+ oxidoreductase (EC 1.5.1.20), no gene assigned.

Subsystem: One carbon pool by folate